Propanoate metabolism in Mitsuokella multacida
Subsystem of 52226.0 (lanl/friendlyNets), a genome-scale metabolic model of Mitsuokella multacida. It holds 5 reactions and 8 genes.
The model file names no subsystems; reactions are grouped by the subsystem or pathway that their identifiers have in BiGG, VMH, KEGG or MetaCyc, so a group may be only a fragment of its pathway.

- H+ + D-methylmalonyl-CoA => CO2 + Propionyl-CoA in the cytosol. (S)-methylmalonyl-CoA carboxy-lyase (propanoyl-CoA-forming) (EC 4.1.1.41, 4.1.1.94, 7.2.4.3), encoded by WP_118175271.1.
- CoA + 2-Oxobutyrate <=> Formate + Propionyl-CoA in the cytosol. propanoyl-CoA:formate C-propanoyltransferase (EC 2.3.1.-, 2.3.1.54), encoded by WP_220450811.1.
- Glycerone-phosphate => 2-Oxopropanal + Phosphate in the cytosol. glycerone-phosphate phosphate-lyase (methylglyoxal-forming) (EC 4.2.3.3), encoded by WP_118176150.1.
- NADPH + H+ + 2-Oxopropanal <=> Acetol + NADP in the cytosol. aldose reductase (methylglyoxal) (EC 1.1.1.-), encoded by WP_270347809.1 or WP_118175218.1.
- Propanal + NADH + H+ <=> Optal + NAD in the cytosol. Propane-1,3-diol:NAD+ 1-oxidoreductase (EC 1.1.1.1, 1.1.1.202), encoded by WP_235268648.1 or WP_118175860.1 or WP_118175832.1.

Genes: WP_118175271.1, WP_220450811.1, WP_118176150.1, WP_270347809.1, WP_118175218.1, WP_235268648.1, WP_118175860.1, WP_118175832.1